Ruminococcus sp. 5_1_39BFAA (cgj-tang/MAMBO_MCMC_run): Purine catabolism
Organism: Ruminococcus sp. 5
5 reactions and 6 genes.
The model file names no subsystems; reactions are grouped by the subsystem or pathway that their identifiers have in BiGG, VMH, KEGG or MetaCyc, so a group may be only a fragment of its pathway.

reaction | equation | compartment | EC | gene rule | PMID
5aizc decarboxylase | 5-amino-1-(5-phospho-D-ribosyl)imidazole-4-carboxylate + H+ → 5-amino-1-(5-phospho-D-ribosyl)imidazole + CO2 | cytosol | 4.1.1.21 | 0000000.0.peg.1662 [g14] | -
R06605 (unclear reaction, KEGG) | 5-Hydroxy-2-oxo-4-ureido-2,5-dihydro-1H-imidazole-5-carboxylate + H+ → (R)-Allantoin + CO2 | cytosol | - | - | -
2-oxo-4-hydroxy-4-carboxy-5-ureidoimidazoline decarboxylase | 5-Hydroxy-2-oxo-4-ureido-2,5-dihydro-1H-imidazole-5-carboxylate + H+ → Allantoin + CO2 | cytosol | 4.1.1.97 | - | -
RE3352 | 5-Hydroxyisourate + H2O ⇌ Allantoin + CO2 | cytosol | 1.1.1.184 | - | -
xanthine:NAD+ oxidoreductase Purine metabolism EC:1.17.1.4 | H2O + NAD+ + Xanthine → H+ + NADH + Urate | cytosol | 1.17.1.4 | 0000000.0.peg.3305 [g407] and 0000000.0.peg.72 [g408] and 0000000.0.peg.73 [g409] and 0000000.0.peg.74 [g410] and 0000000.0.peg.76 [g411] | -

Genes: 0000000.0.peg.1662, 0000000.0.peg.3305, 0000000.0.peg.72, 0000000.0.peg.73, 0000000.0.peg.74, 0000000.0.peg.76